Beta oxidation of phytanic acid (peroxisomal) in Homo sapiens
Subsystem of ecModel (SysBioChalmers/EnzymeConstrained_humanModels), a genome-scale metabolic model of Homo sapiens. It holds 44 reactions and 18 genes.

1. (No1)
   AMP [cytosol] + phytanoyl-CoA [cytosol] + PPi [cytosol] + 0.00023148 prot_O14975 [extracellular] -> ATP [cytosol] + CoA [cytosol] + phytanic acid [cytosol]
   Genes: SLC27A2

2. (reversible) (No1)
   ATP [cytosol] + CoA [cytosol] + phytanic acid [cytosol] + 0.0095785 prot_O14975 [extracellular] -> AMP [cytosol] + phytanoyl-CoA [cytosol] + PPi [cytosol]
   Genes: SLC27A2

3. (No1)
   AMP [peroxisome] + phytanoyl-CoA [peroxisome] + PPi [peroxisome] + 0.00023148 prot_O14975 [extracellular] -> ATP [peroxisome] + CoA [peroxisome] + phytanic acid [peroxisome]
   Genes: SLC27A2

4. (reversible) (No1)
   ATP [peroxisome] + CoA [peroxisome] + phytanic acid [peroxisome] + 0.0095785 prot_O14975 [extracellular] -> AMP [peroxisome] + phytanoyl-CoA [peroxisome] + PPi [peroxisome]
   Genes: SLC27A2

5. (No1)
   AKG [peroxisome] + O2 [peroxisome] + phytanoyl-CoA [peroxisome] + 9.8666 prot_O14832 [extracellular] -> 2-hydroxyphytanoyl-CoA [peroxisome] + CO2 [peroxisome] + succinate [peroxisome]
   Genes: PHYH

6. (No1)
   2-hydroxyphytanoyl-CoA [peroxisome] + 2.0576e-06 prot_Q9UJ83 [extracellular] -> 2(S)-pristanal [peroxisome] + formyl-CoA [peroxisome]
   Genes: HACL1

7. (No1)
   2(S)-pristanal [peroxisome] + H2O [peroxisome] + NAD+ [peroxisome] + 9.8666 prot_O14832 [extracellular] -> (2R,6S,10S)-pristanate [peroxisome] + 2 H+ [peroxisome] + NADH [peroxisome]
   Genes: PHYH

8. (arm)
   (2R,6S,10S)-pristanate + ATP + CoA -> pmet_HMR_3489  (peroxisome)
   Genes: ACSL4 or ACOT2 or ACSL3 or SLC27A2 or ACSL1 or ACSL5

9. (No1)
   0.0095785 prot_O60488 [extracellular] + pmet_HMR_3489 [peroxisome] -> (2S)-pristanoyl-CoA [peroxisome] + AMP [peroxisome] + PPi [peroxisome]
   Genes: ACSL4

10. (arm)
   (2S)-pristanoyl-CoA + O2 -> pmet_HMR_3498  (peroxisome)
   Genes: ACOX3 or ACOX1

11. (No1)
   12.8601 prot_O15254 [extracellular] + pmet_HMR_3498 [peroxisome] -> H2O2 [peroxisome] + trans-2,3-dehydropristanoyl-CoA [peroxisome]
   Genes: ACOX3

12. (No1)
   H2O [peroxisome] + trans-2,3-dehydropristanoyl-CoA [peroxisome] + 1.5288e-07 prot_P40939 [extracellular] + 1.5288e-07 prot_Q08426 [extracellular] + 1.5288e-07 prot_O75521 [extracellular] + 1.5288e-07 prot_P42126 [extracellular] -> 3-hydroxypristanoyl-CoA [peroxisome]
   Genes: HADHA and EHHADH and ECI1 and ECI2

13. (No1)
   3-hydroxypristanoyl-CoA [peroxisome] + NAD+ [peroxisome] + 1.5288e-07 prot_Q08426 [extracellular] + 1.5288e-07 prot_P09110 [extracellular] + 1.5288e-07 prot_P51659 [extracellular] -> 3-ketopristanoyl-CoA [peroxisome] + H+ [peroxisome] + NADH [peroxisome]
   Genes: ACAA1 and EHHADH and HSD17B4

14. (No1)
   3-ketopristanoyl-CoA [peroxisome] + CoA [peroxisome] + 1.8769e-05 prot_P09110 [extracellular] + 1.8769e-05 prot_Q9ULV0 [extracellular] -> 4,8,12-trimethyltridecanoyl-CoA [peroxisome] + propanoyl-CoA [peroxisome]
   Genes: ACAA1 and MYO5B

15. (arm)
   4,8,12-trimethyltridecanoyl-CoA + O2 -> pmet_HMR_3506  (peroxisome)
   Genes: ACOX3 or ACOX1

16. (No1)
   12.8601 prot_O15254 [extracellular] + pmet_HMR_3506 [peroxisome] -> (4R,8R,12R)-trimethyl-(2E)-tridecenoyl-CoA [peroxisome] + H2O2 [peroxisome]
   Genes: ACOX3

17. (No1)
   (4R,8R,12R)-trimethyl-(2E)-tridecenoyl-CoA [peroxisome] + H2O [peroxisome] + 1.5288e-07 prot_P40939 [extracellular] + 1.5288e-07 prot_Q08426 [extracellular] + 1.5288e-07 prot_O75521 [extracellular] + 1.5288e-07 prot_P42126 [extracellular] -> 3(R)-hydroxy-(4R,8R,12R)-trimethyl-tridecanoyl-CoA [peroxisome]
   Genes: HADHA and EHHADH and ECI1 and ECI2

18. (No1)
   3(R)-hydroxy-(4R,8R,12R)-trimethyl-tridecanoyl-CoA [peroxisome] + NAD+ [peroxisome] + 1.5288e-07 prot_Q08426 [extracellular] + 1.5288e-07 prot_P09110 [extracellular] + 1.5288e-07 prot_P51659 [extracellular] -> 3-oxo-(4R,8R,12R)-trimethyl-tridecanoyl-CoA [peroxisome] + H+ [peroxisome] + NADH [peroxisome]
   Genes: ACAA1 and EHHADH and HSD17B4

19. (No1)
   3-oxo-(4R,8R,12R)-trimethyl-tridecanoyl-CoA [peroxisome] + CoA [peroxisome] + 1.8769e-05 prot_P09110 [extracellular] + 1.8769e-05 prot_Q9ULV0 [extracellular] -> (2R,6R,10R)-trimethyl-hendecanoyl-CoA [peroxisome] + acetyl-CoA [peroxisome]
   Genes: ACAA1 and MYO5B

20. (No1)
   (2R,6R,10R)-trimethyl-hendecanoyl-CoA [peroxisome] + 4.5612e-06 prot_Q9UHK6 [extracellular] -> (2S,6R,10R)-trimethyl-hendecanoyl-CoA [peroxisome]
   Genes: AMACR

21. (arm)
   (2S,6R,10R)-trimethyl-hendecanoyl-CoA + O2 -> pmet_HMR_3512  (peroxisome)
   Genes: ACOX3 or ACOX1

22. (No1)
   12.8601 prot_O15254 [extracellular] + pmet_HMR_3512 [peroxisome] -> (2S,6R,10R)-trimethyl-(2E)-hendecenoyl-CoA [peroxisome] + H2O2 [peroxisome]
   Genes: ACOX3

23. (No1)
   (2S,6R,10R)-trimethyl-(2E)-hendecenoyl-CoA [peroxisome] + H2O [peroxisome] + 1.5288e-07 prot_P40939 [extracellular] + 1.5288e-07 prot_Q08426 [extracellular] + 1.5288e-07 prot_O75521 [extracellular] + 1.5288e-07 prot_P42126 [extracellular] -> 3(R)-hydroxy-(2S,6R,10)-trimethyl-hendecanoyl-CoA [peroxisome]
   Genes: HADHA and EHHADH and ECI1 and ECI2

24. (No1)
   3(R)-hydroxy-(2S,6R,10)-trimethyl-hendecanoyl-CoA [peroxisome] + NAD+ [peroxisome] + 1.5288e-07 prot_Q08426 [extracellular] + 1.5288e-07 prot_P09110 [extracellular] + 1.5288e-07 prot_P51659 [extracellular] -> 3-oxo-(2S,6R,10R)-trimethyl-hendecanoyl-CoA [peroxisome] + H+ [peroxisome] + NADH [peroxisome]
   Genes: ACAA1 and EHHADH and HSD17B4

25. (No1)
   3-oxo-(2S,6R,10R)-trimethyl-hendecanoyl-CoA [peroxisome] + CoA [peroxisome] + 1.8769e-05 prot_P09110 [extracellular] + 1.8769e-05 prot_Q9ULV0 [extracellular] -> 4(R),8-dimethyl-nonanoyl-CoA [peroxisome] + propanoyl-CoA [peroxisome]
   Genes: ACAA1 and MYO5B

26. (No2)
   12.8601 prot_Q15067 [extracellular] + pmet_HMR_3512 [peroxisome] -> (2S,6R,10R)-trimethyl-(2E)-hendecenoyl-CoA [peroxisome] + H2O2 [peroxisome]
   Genes: ACOX1

27. (No2)
   12.8601 prot_Q15067 [extracellular] + pmet_HMR_3506 [peroxisome] -> (4R,8R,12R)-trimethyl-(2E)-tridecenoyl-CoA [peroxisome] + H2O2 [peroxisome]
   Genes: ACOX1

28. (No2)
   12.8601 prot_Q15067 [extracellular] + pmet_HMR_3498 [peroxisome] -> H2O2 [peroxisome] + trans-2,3-dehydropristanoyl-CoA [peroxisome]
   Genes: ACOX1

29. (reversible) (arm)
   (2S)-pristanoyl-CoA + AMP + PPi -> pmet_HMR_3489_REV  (peroxisome)
   Genes: ACSL4 or ACOT2 or ACSL3 or SLC27A2 or ACSL1 or ACSL5

30. (reversible) (No1)
   0.00023148 prot_O60488 [extracellular] + pmet_HMR_3489_REV [peroxisome] -> (2R,6S,10S)-pristanate [peroxisome] + ATP [peroxisome] + CoA [peroxisome]
   Genes: ACSL4

31. (reversible) (No2)
   8.4175e-07 prot_P49753 [extracellular] + pmet_HMR_3489_REV [peroxisome] -> (2R,6S,10S)-pristanate [peroxisome] + ATP [peroxisome] + CoA [peroxisome]
   Genes: ACOT2

32. (reversible) (No3)
   0.00023148 prot_O95573 [extracellular] + pmet_HMR_3489_REV [peroxisome] -> (2R,6S,10S)-pristanate [peroxisome] + ATP [peroxisome] + CoA [peroxisome]
   Genes: ACSL3

33. (reversible) (No4)
   0.00023148 prot_O14975 [extracellular] + pmet_HMR_3489_REV [peroxisome] -> (2R,6S,10S)-pristanate [peroxisome] + ATP [peroxisome] + CoA [peroxisome]
   Genes: SLC27A2

34. (reversible) (No5)
   0.00023148 prot_P33121 [extracellular] + pmet_HMR_3489_REV [peroxisome] -> (2R,6S,10S)-pristanate [peroxisome] + ATP [peroxisome] + CoA [peroxisome]
   Genes: ACSL1

35. (reversible) (No6)
   0.00023148 prot_Q9ULC5 [extracellular] + pmet_HMR_3489_REV [peroxisome] -> (2R,6S,10S)-pristanate [peroxisome] + ATP [peroxisome] + CoA [peroxisome]
   Genes: ACSL5

36. (reversible) (No1)
   (2S)-pristanoyl-CoA [peroxisome] + 4.5612e-06 prot_Q9UHK6 [extracellular] -> (2R)-pristanoyl-CoA [peroxisome]
   Genes: AMACR

37. (No1)
   (2R)-pristanoyl-CoA [peroxisome] + 4.5612e-06 prot_Q9UHK6 [extracellular] -> (2S)-pristanoyl-CoA [peroxisome]
   Genes: AMACR

38. (No1)
   (2R)-pristanoyl-CoA [peroxisome] + AMP [peroxisome] + PPi [peroxisome] + 0.00023148 prot_O14975 [extracellular] -> ATP [peroxisome] + CoA [peroxisome] + pristanic acid [peroxisome]
   Genes: SLC27A2

39. (reversible) (No1)
   ATP [peroxisome] + CoA [peroxisome] + pristanic acid [peroxisome] + 0.0095785 prot_O14975 [extracellular] -> (2R)-pristanoyl-CoA [peroxisome] + AMP [peroxisome] + PPi [peroxisome]
   Genes: SLC27A2

40. (No2)
   8.4175e-07 prot_P49753 [extracellular] + pmet_HMR_3489 [peroxisome] -> (2S)-pristanoyl-CoA [peroxisome] + AMP [peroxisome] + PPi [peroxisome]
   Genes: ACOT2

41. (No3)
   0.0095785 prot_O95573 [extracellular] + pmet_HMR_3489 [peroxisome] -> (2S)-pristanoyl-CoA [peroxisome] + AMP [peroxisome] + PPi [peroxisome]
   Genes: ACSL3

42. (No4)
   0.0095785 prot_O14975 [extracellular] + pmet_HMR_3489 [peroxisome] -> (2S)-pristanoyl-CoA [peroxisome] + AMP [peroxisome] + PPi [peroxisome]
   Genes: SLC27A2

43. (No5)
   0.0095785 prot_P33121 [extracellular] + pmet_HMR_3489 [peroxisome] -> (2S)-pristanoyl-CoA [peroxisome] + AMP [peroxisome] + PPi [peroxisome]
   Genes: ACSL1

44. (No6)
   0.0095785 prot_Q9ULC5 [extracellular] + pmet_HMR_3489 [peroxisome] -> (2S)-pristanoyl-CoA [peroxisome] + AMP [peroxisome] + PPi [peroxisome]
   Genes: ACSL5

Genes: SLC27A2, PHYH, HACL1, ACSL4, ACOT2, ACSL3, ACSL1, ACSL5, AMACR, ACOX3, ACOX1, HADHA, EHHADH, ECI1, ECI2, ACAA1, HSD17B4, MYO5B